A KEGG organism pathway
Organism: Synechocystis sp. PCC 6803 (Prokaryotes > Bacteria > Cyanobacteriota > Synechocystis) (part 2 of 6)
Projected from a reference pathway through KEGG orthologs, so not all of it need apply to this organism.

Reaction sequence 10:
Step 6: 2-C-Methyl-D-erythritol 2,4-cyclodiphosphate <=> 1-Hydroxy-2-methyl-2-butenyl 4-diphosphate. 2-C-Methyl-D-erythritol 2,4-cyclodiphosphate + 2 Reduced ferredoxin <=> 1-Hydroxy-2-methyl-2-butenyl 4-diphosphate + H2O + 2 Oxidized ferredoxin (R08689, EC 1.17.7.1). Catalysed by (E)-4-hydroxy-3-methylbut-2-enyl-diphosphate synthase: gcpE (slr2136). Alternatively: 1-Hydroxy-2-methyl-2-butenyl 4-diphosphate + H2O + Oxidized flavodoxin <=> 2-C-Methyl-D-erythritol 2,4-cyclodiphosphate + Reduced flavodoxin (R10859, EC 1.17.7.3). Catalysed by (E)-4-hydroxy-3-methylbut-2-enyl-diphosphate synthase: gcpE.
Step 7: 1-Hydroxy-2-methyl-2-butenyl 4-diphosphate <=> Isopentenyl diphosphate. 1-Hydroxy-2-methyl-2-butenyl 4-diphosphate + 2 Reduced ferredoxin + 2 H+ <=> Isopentenyl diphosphate + 2 Oxidized ferredoxin + H2O (R05884, EC 1.17.7.4). Catalysed by 4-hydroxy-3-methylbut-2-en-1-yl diphosphate reductase: slr0348.
Step 8: Isopentenyl diphosphate <=> Dimethylallyl diphosphate (R01123, EC 5.3.3.2). Catalysed by isopentenyl-diphosphate Delta-isomerase: sll1556.

Reaction sequence 11:
Step 1: L-Aspartate <=> 4-Phospho-L-aspartate. ATP + L-Aspartate <=> ADP + 4-Phospho-L-aspartate (R00480, EC 2.7.2.4). Catalysed by aspartate kinase: lysC (slr0657).
Step 2: 4-Phospho-L-aspartate <=> L-Aspartate 4-semialdehyde. L-Aspartate 4-semialdehyde + Orthophosphate + NADP+ <=> 4-Phospho-L-aspartate + NADPH + H+ (R02291, EC 1.2.1.11). Catalysed by aspartate-semialdehyde dehydrogenase: asd (slr0549).
Step 3: L-Aspartate 4-semialdehyde <=> (2S,4S)-4-Hydroxy-2,3,4,5-tetrahydrodipicolinate. L-Aspartate 4-semialdehyde + Pyruvate <=> (2S,4S)-4-Hydroxy-2,3,4,5-tetrahydrodipicolinate + H2O (R10147, EC 4.3.3.7). Catalysed by 4-hydroxy-tetrahydrodipicolinate synthase: dapA (slr0550).
Step 4: (2S,4S)-4-Hydroxy-2,3,4,5-tetrahydrodipicolinate <=> 2,3,4,5-Tetrahydrodipicolinate. 2,3,4,5-Tetrahydrodipicolinate + NAD+ + H2O <=> (2S,4S)-4-Hydroxy-2,3,4,5-tetrahydrodipicolinate + NADH + H+ (R04198, EC 1.17.1.8). Catalysed by 4-hydroxy-tetrahydrodipicolinate reductase: dapB (sll1058). Alternatively: 2,3,4,5-Tetrahydrodipicolinate + NADP+ + H2O <=> (2S,4S)-4-Hydroxy-2,3,4,5-tetrahydrodipicolinate + NADPH + H+ (R04199, EC 1.17.1.8). Catalysed by 4-hydroxy-tetrahydrodipicolinate reductase: dapB.
Step 5: 2,3,4,5-Tetrahydrodipicolinate <=> LL-2,6-Diaminoheptanedioate. LL-2,6-Diaminoheptanedioate + 2-Oxoglutarate <=> 2,3,4,5-Tetrahydrodipicolinate + L-Glutamate + H2O (R07613, EC 2.6.1.83). Catalysed by LL-diaminopimelate aminotransferase: aspC (sll0006), sll0480.
Step 6: LL-2,6-Diaminoheptanedioate <=> meso-2,6-Diaminoheptanedioate (R02735, EC 5.1.1.7). Catalysed by diaminopimelate epimerase: dapF (slr1665).
Step 7: meso-2,6-Diaminoheptanedioate <=> L-Lysine. meso-2,6-Diaminoheptanedioate <=> L-Lysine + CO2 (R00451, EC 4.1.1.20). Catalysed by diaminopimelate decarboxylase: lysA (sll0504).

Reaction sequence 12:
Step 1: ADP <=> dADP. dADP + Thioredoxin disulfide + H2O <=> Thioredoxin + ADP (R02017, EC 1.17.4.1). Catalysed by ribonucleoside-diphosphate reductase alpha chain: nrdA (slr1164); ribonucleoside-diphosphate reductase beta chain: slr0591.
Step 2: dADP <=> dATP. ATP + dADP <=> ADP + dATP (R01137, EC 2.7.4.6). Catalysed by nucleoside-diphosphate kinase: ndkR (sll1852).
Step 3: New starting compound: GDP <=> dGDP. dGDP + Thioredoxin disulfide + H2O <=> GDP + Thioredoxin (R02019, EC 1.17.4.1). Catalysed by ribonucleoside-diphosphate reductase alpha chain: nrdA; ribonucleoside-diphosphate reductase beta chain: slr0591.
Step 4: dGDP <=> dGTP. ATP + dGDP <=> ADP + dGTP (R01857, EC 2.7.4.6). Catalysed by nucleoside-diphosphate kinase: ndkR.
Step 5: New starting compound: CDP <=> dCDP. dCDP + Thioredoxin disulfide + H2O <=> Thioredoxin + CDP (R02024, EC 1.17.4.1). Catalysed by ribonucleoside-diphosphate reductase alpha chain: nrdA; ribonucleoside-diphosphate reductase beta chain: slr0591.
Step 6: dCDP <=> dCTP. ATP + dCDP <=> ADP + dCTP (R02326, EC 2.7.4.6). Catalysed by nucleoside-diphosphate kinase: ndkR.
Step 7: New starting compound: UDP <=> dUDP. dUDP + Thioredoxin disulfide + H2O <=> Thioredoxin + UDP (R02018, EC 1.17.4.1). Catalysed by ribonucleoside-diphosphate reductase alpha chain: nrdA; ribonucleoside-diphosphate reductase beta chain: slr0591.
Step 8: dUDP <=> dUTP. ATP + dUDP <=> ADP + dUTP (R02331, EC 2.7.4.6). Catalysed by nucleoside-diphosphate kinase: ndkR.

Reaction sequence 13:
Step 1: GTP <=> Formamidopyrimidine nucleoside triphosphate. GTP + H2O <=> Formamidopyrimidine nucleoside triphosphate (R00428, EC 3.5.4.16). Catalysed by GTP cyclohydrolase IA: folE (slr0426).
Step 2: Formamidopyrimidine nucleoside triphosphate <=> 2,5-Diaminopyrimidine nucleoside triphosphate. Formamidopyrimidine nucleoside triphosphate + H2O <=> 2,5-Diaminopyrimidine nucleoside triphosphate + Formate (R05046, EC 3.5.4.16). Catalysed by GTP cyclohydrolase IA: folE.
Step 3: 2,5-Diaminopyrimidine nucleoside triphosphate <=> 2,5-Diamino-6-(5'-triphosphoryl-3',4'-trihydroxy-2'-oxopentyl)-amino-4-oxopyrimidine (R05048, EC 3.5.4.16). Catalysed by GTP cyclohydrolase IA: folE.
Step 4: 2,5-Diamino-6-(5'-triphosphoryl-3',4'-trihydroxy-2'-oxopentyl)-amino-4-oxopyrimidine <=> 7,8-Dihydroneopterin 3'-triphosphate. 7,8-Dihydroneopterin 3'-triphosphate + H2O <=> 2,5-Diamino-6-(5'-triphosphoryl-3',4'-trihydroxy-2'-oxopentyl)-amino-4-oxopyrimidine (R04639, EC 3.5.4.16). Catalysed by GTP cyclohydrolase IA: folE.
Step 5: 7,8-Dihydroneopterin 3'-triphosphate <=> 6-Carboxy-5,6,7,8-tetrahydropterin. 7,8-Dihydroneopterin 3'-triphosphate + H2O <=> 6-Carboxy-5,6,7,8-tetrahydropterin + Acetaldehyde + Triphosphate (R09959, EC 4.1.2.50). Catalysed by 6-pyruvoyltetrahydropterin/6-carboxytetrahydropterin synthase: slr0078.
Step 6: 6-Carboxy-5,6,7,8-tetrahydropterin <=> 7-Carboxy-7-carbaguanine. 6-Carboxy-5,6,7,8-tetrahydropterin <=> 7-Carboxy-7-carbaguanine + Ammonia (R10002, EC 4.3.99.3). Catalysed by 7-carboxy-7-deazaguanine synthase: sll2011.
Step 7: 7-Carboxy-7-carbaguanine <=> 7-Cyano-7-carbaguanine. 2 ATP + Ammonia + 7-Carboxy-7-carbaguanine <=> 2 AMP + 2 Diphosphate + 7-Cyano-7-carbaguanine (R09978, EC 6.3.4.20). Catalysed by 7-cyano-7-deazaguanine synthase: exsB (slr0527).
Step 8: 7-Cyano-7-carbaguanine <=> 7-Aminomethyl-7-carbaguanine. 7-Aminomethyl-7-carbaguanine + 2 NADP+ <=> 7-Cyano-7-carbaguanine + 2 NADPH + 2 H+ (R07605, EC 1.7.1.13). Catalysed by 7-cyano-7-deazaguanine reductase: slr0711.

Reaction sequence 14:
Step 1: Oxaloacetate + Acetyl-CoA <=> Citrate. Citrate + CoA <=> Acetyl-CoA + H2O + Oxaloacetate (R00351, EC 2.3.3.1, 2.3.3.5). Catalysed by citrate synthase: gltA (sll0401).
Step 2: Citrate <=> Isocitrate. Citrate <=> cis-Aconitate + H2O (R01325, EC 4.2.1.3). Catalysed by aconitate hydratase 2 / 2-methylisocitrate dehydratase: slr0665. Then: Isocitrate <=> cis-Aconitate + H2O (R01900, EC 4.2.1.3). Catalysed by aconitate hydratase 2 / 2-methylisocitrate dehydratase: slr0665. Alternatively: Citrate <=> Isocitrate (R01324, EC 4.2.1.3). Catalysed by aconitate hydratase 2 / 2-methylisocitrate dehydratase: slr0665.
Step 3: Isocitrate <=> 2-Oxoglutarate. Isocitrate + NADP+ <=> Oxalosuccinate + NADPH + H+ (R01899, EC 1.1.1.42). Catalysed by isocitrate dehydrogenase: icd (slr1289). Then: Oxalosuccinate <=> 2-Oxoglutarate + CO2 (R00268, EC 1.1.1.42). Catalysed by isocitrate dehydrogenase: icd. Alternatively: Isocitrate + NADP+ <=> 2-Oxoglutarate + CO2 + NADPH + H+ (R00267, EC 1.1.1.42). Catalysed by isocitrate dehydrogenase: icd.

Reaction sequence 15:
Step 1: D-Fructose 6-phosphate <=> D-Glucosamine 6-phosphate. L-Glutamine + D-Fructose 6-phosphate <=> L-Glutamate + D-Glucosamine 6-phosphate (R00768, EC 2.6.1.16). Catalysed by glutamine---fructose-6-phosphate transaminase (isomerizing): glmS (sll0220).
Step 2: D-Glucosamine 6-phosphate <=> alpha-D-Glucosamine 1-phosphate. alpha-D-Glucosamine 1-phosphate <=> D-Glucosamine 6-phosphate (R02060, EC 5.4.2.10). Catalysed by phosphoglucosamine mutase: sll1758.
Step 3: alpha-D-Glucosamine 1-phosphate <=> N-Acetyl-alpha-D-glucosamine 1-phosphate. Acetyl-CoA + alpha-D-Glucosamine 1-phosphate <=> CoA + N-Acetyl-alpha-D-glucosamine 1-phosphate (R05332, EC 2.3.1.157). Catalysed by bifunctional UDP-N-acetylglucosamine pyrophosphorylase / glucosamine-1-phosphate N-acetyltransferase: glmU (sll0899).
Step 4: N-Acetyl-alpha-D-glucosamine 1-phosphate <=> UDP-N-acetyl-alpha-D-glucosamine. UTP + N-Acetyl-alpha-D-glucosamine 1-phosphate <=> Diphosphate + UDP-N-acetyl-alpha-D-glucosamine (R00416, EC 2.7.7.23). Catalysed by bifunctional UDP-N-acetylglucosamine pyrophosphorylase / glucosamine-1-phosphate N-acetyltransferase: glmU.
Step 5: UDP-N-acetyl-alpha-D-glucosamine <=> UDP-N-acetyl-3-(1-carboxyvinyl)-D-glucosamine. Phosphoenolpyruvate + UDP-N-acetyl-alpha-D-glucosamine <=> UDP-N-acetyl-3-(1-carboxyvinyl)-D-glucosamine + Orthophosphate (R00660, EC 2.5.1.7). Catalysed by UDP-N-acetylglucosamine 1-carboxyvinyltransferase: murZ (slr0017).
Step 6: UDP-N-acetyl-3-(1-carboxyvinyl)-D-glucosamine <=> UDP-N-acetylmuramate. UDP-N-acetylmuramate + NAD+ <=> UDP-N-acetyl-3-(1-carboxyvinyl)-D-glucosamine + NADH + H+ (R03191, EC 1.3.1.98). Catalysed by UDP-N-acetylmuramate dehydrogenase: slr1424. Alternatively: UDP-N-acetylmuramate + NADP+ <=> UDP-N-acetyl-3-(1-carboxyvinyl)-D-glucosamine + NADPH + H+ (R03192, EC 1.3.1.98). Catalysed by UDP-N-acetylmuramate dehydrogenase: slr1424.

Reaction sequence 16:
Step 1: Chorismate <=> Anthranilate. Chorismate + Ammonia <=> Anthranilate + Pyruvate + H2O (R00985, EC 4.1.3.27). Catalysed by anthranilate synthase component I: trpE (slr0738); anthranilate synthase component II: trpG (slr0055). Alternatively: Chorismate + L-Glutamine <=> Anthranilate + Pyruvate + L-Glutamate (R00986, EC 4.1.3.27). Catalysed by anthranilate synthase component I: trpE; anthranilate synthase component II: trpG.
Step 2: Anthranilate <=> N-(5-Phospho-D-ribosyl)anthranilate. N-(5-Phospho-D-ribosyl)anthranilate + Diphosphate <=> Anthranilate + 5-Phospho-alpha-D-ribose 1-diphosphate (R01073, EC 2.4.2.18). Catalysed by anthranilate phosphoribosyltransferase: trpD (slr1867).
Step 3: N-(5-Phospho-D-ribosyl)anthranilate <=> 1-(2-Carboxyphenylamino)-1-deoxy-D-ribulose 5-phosphate (R03509, EC 5.3.1.24). Catalysed by phosphoribosylanthranilate isomerase: trpF (sll0356).
Step 4: 1-(2-Carboxyphenylamino)-1-deoxy-D-ribulose 5-phosphate <=> Indoleglycerol phosphate. 1-(2-Carboxyphenylamino)-1-deoxy-D-ribulose 5-phosphate <=> Indoleglycerol phosphate + CO2 + H2O (R03508, EC 4.1.1.48). Catalysed by indole-3-glycerol phosphate synthase: trpC (slr0546).
Step 5: Indoleglycerol phosphate <=> L-Tryptophan. L-Serine + Indoleglycerol phosphate <=> L-Tryptophan + D-Glyceraldehyde 3-phosphate + H2O (R02722, EC 4.2.1.20). Catalysed by tryptophan synthase alpha chain: trpA (slr0966); tryptophan synthase beta chain: trpB (slr0543).

Reaction sequence 17:
Step 1: L-Aspartate <=> 4-Phospho-L-aspartate. Reaction R00480 (lysC), as in step 1 of reaction sequence 11.
Step 2: 4-Phospho-L-aspartate <=> L-Aspartate 4-semialdehyde. Reaction R02291 (asd), as in step 2 of reaction sequence 11.
Step 3: L-Aspartate 4-semialdehyde <=> L-Homoserine. L-Homoserine + NAD+ <=> L-Aspartate 4-semialdehyde + NADH + H+ (R01773, EC 1.1.1.3). Catalysed by homoserine dehydrogenase: thrA (sll0455). Alternatively: L-Homoserine + NADP+ <=> L-Aspartate 4-semialdehyde + NADPH + H+ (R01775, EC 1.1.1.3). Catalysed by homoserine dehydrogenase: thrA.
Step 4: L-Homoserine <=> O-Phospho-L-homoserine. ATP + L-Homoserine <=> ADP + O-Phospho-L-homoserine (R01771, EC 2.7.1.39). Catalysed by homoserine kinase: thrB (sll1760).
Step 5: O-Phospho-L-homoserine <=> L-Threonine. O-Phospho-L-homoserine + H2O <=> L-Threonine + Orthophosphate (R01466, EC 4.2.3.1). Catalysed by threonine synthase: thrC (sll1172), thrC (sll1688).

Reaction sequence 18:
Step 1: Ammonia <=> L-Glutamine. ATP + L-Glutamate + Ammonia <=> ADP + Orthophosphate + L-Glutamine (R00253, EC 6.3.1.2). Catalysed by glutamine synthetase: glnN (slr0288), glnA (slr1756).
Step 2: L-Glutamine <=> Carbamoyl phosphate. 2 ATP + L-Glutamine + HCO3- + H2O <=> 2 ADP + Orthophosphate + L-Glutamate + Carbamoyl phosphate (R00575, EC 6.3.5.5). Catalysed by carbamoyl-phosphate synthase large subunit: carB (sll0370), slr1616; carbamoyl-phosphate synthase small subunit: carA (sll1498).
Step 3: Carbamoyl phosphate <=> L-Citrulline. Carbamoyl phosphate + L-Ornithine <=> Orthophosphate + L-Citrulline (R01398, EC 2.1.3.3). Catalysed by ornithine carbamoyltransferase: argF (sll0902).
Step 4: L-Citrulline <=> N-(L-Arginino)succinate. ATP + L-Citrulline + L-Aspartate <=> AMP + Diphosphate + N-(L-Arginino)succinate (R01954, EC 6.3.4.5). Catalysed by argininosuccinate synthase: argG (slr0585).
Step 5: N-(L-Arginino)succinate <=> L-Arginine. N-(L-Arginino)succinate <=> Fumarate + L-Arginine (R01086, EC 4.3.2.1). Catalysed by argininosuccinate lyase: argH (slr1133).
Step 6: L-Arginine <=> CO2 + Ammonia. L-Arginine + 2 H2O <=> L-Ornithine + CO2 + 2 Ammonia (R13308, EC 3.5.3.27). Catalysed by arginine dihydrolase / ornithine cyclodeaminase: sll1336.

Reaction sequence 19:
Step 1: L-Glutamate <=> N-Acetyl-L-glutamate. Acetyl-CoA + L-Glutamate <=> CoA + N-Acetyl-L-glutamate (R00259, EC 2.3.1.1). Catalysed by glutamate N-acetyltransferase / amino-acid N-acetyltransferase: argJ (sll1883).
Step 2: N-Acetyl-L-glutamate <=> N-Acetyl-L-glutamate 5-phosphate. ATP + N-Acetyl-L-glutamate <=> ADP + N-Acetyl-L-glutamate 5-phosphate (R02649, EC 2.7.2.8). Catalysed by acetylglutamate kinase: argB (slr1898).
Step 3: N-Acetyl-L-glutamate 5-phosphate <=> N-Acetyl-L-glutamate 5-semialdehyde. N-Acetyl-L-glutamate 5-semialdehyde + Orthophosphate + NADP+ <=> N-Acetyl-L-glutamate 5-phosphate + NADPH + H+ (R03443, EC 1.2.1.38). Catalysed by N-acetyl-gamma-glutamyl-phosphate reductase: argC (sll0080).
Step 4: N-Acetyl-L-glutamate 5-semialdehyde <=> N-Acetylornithine. N-Acetylornithine + 2-Oxoglutarate <=> N-Acetyl-L-glutamate 5-semialdehyde + L-Glutamate (R02283, EC 2.6.1.11). Catalysed by acetylornithine/N-succinyldiaminopimelate aminotransferase: argD (slr1022).
Step 5: N-Acetylornithine <=> L-Ornithine. N-Acetylornithine + L-Glutamate <=> L-Ornithine + N-Acetyl-L-glutamate (R02282, EC 2.3.1.35). Catalysed by glutamate N-acetyltransferase / amino-acid N-acetyltransferase: argJ.

Reaction sequence 20:
Step 1: IMP <=> Xanthosine 5'-phosphate. IMP + NAD+ + H2O <=> Xanthosine 5'-phosphate + NADH + H+ (R01130, EC 1.1.1.205). Catalysed by IMP dehydrogenase: guaB (slr1722).
Step 2: Xanthosine 5'-phosphate <=> GMP. ATP + Xanthosine 5'-phosphate + Ammonia <=> AMP + Diphosphate + GMP (R01230, EC 6.3.5.2). Catalysed by GMP synthase (glutamine-hydrolysing): guaA (slr0213). Alternatively: ATP + Xanthosine 5'-phosphate + L-Glutamine + H2O <=> AMP + Diphosphate + GMP + L-Glutamate (R01231, EC 6.3.5.2). Catalysed by GMP synthase (glutamine-hydrolysing): guaA.
Step 3: GMP <=> GDP. ATP + GMP <=> ADP + GDP (R00332, EC 2.7.4.8). Catalysed by guanylate kinase: gmk (slr1123).
Step 4: GDP <=> GTP. ATP + GDP <=> ADP + GTP (R00330, EC 2.7.4.6). Catalysed by nucleoside-diphosphate kinase: ndkR.

Reaction sequence 21:
Step 1: UMP <=> UDP. ATP + UMP <=> ADP + UDP (R00158, EC 2.7.4.22). Catalysed by uridylate kinase: pyrH (sll0144).
Step 2: UDP <=> UTP. ATP + UDP <=> ADP + UTP (R00156, EC 2.7.4.6). Catalysed by nucleoside-diphosphate kinase: ndkR.
Step 3: UTP <=> CTP. ATP + UTP + Ammonia <=> ADP + Orthophosphate + CTP (R00571, EC 6.3.4.2). Catalysed by CTP synthase: pyrG (sll1443). Alternatively: ATP + UTP + L-Glutamine + H2O <=> ADP + Orthophosphate + CTP + L-Glutamate (R00573, EC 6.3.4.2). Catalysed by CTP synthase: pyrG.
Step 4: CTP <=> CDP. ATP + CDP <=> ADP + CTP (R00570, EC 2.7.4.6). Catalysed by nucleoside-diphosphate kinase: ndkR.

Reaction sequence 22:
Step 1: L-Aspartate <=> Iminoaspartate. L-Aspartate + Oxygen <=> Iminoaspartate + Hydrogen peroxide (R00481, EC 1.4.3.16). Catalysed by L-aspartate oxidase: nadB (sll0631).
Step 2: Iminoaspartate <=> Quinolinate. Quinolinate + 2 H2O + Orthophosphate <=> Iminoaspartate + Glycerone phosphate (R04292, EC 2.5.1.72). Catalysed by quinolinate synthase: nadA (sll0622).
Step 3: Quinolinate <=> Nicotinate D-ribonucleotide. Nicotinate D-ribonucleotide + Diphosphate + CO2 <=> Quinolinate + 5-Phospho-alpha-D-ribose 1-diphosphate (R03348, EC 2.4.2.19). Catalysed by nicotinate-nucleotide pyrophosphorylase (carboxylating): nadC (slr0936).
Step 4: Nicotinate D-ribonucleotide <=> Deamino-NAD+. ATP + Nicotinate D-ribonucleotide <=> Diphosphate + Deamino-NAD+ (R03005, EC 2.7.7.1, 2.7.7.18). Catalysed by nicotinate-nucleotide adenylyltransferase: sll1916; bifunctional NMN adenylyltransferase/nudix hydrolase: slr0787.
Step 5: Deamino-NAD+ <=> NAD+. ATP + Deamino-NAD+ + L-Glutamine + H2O <=> AMP + Diphosphate + NAD+ + L-Glutamate (R00257, EC 6.3.5.1). Catalysed by NAD+ synthase (glutamine-hydrolysing): nadE (slr1691).

Reaction sequence 23:
Step 1: Pantothenate <=> D-4'-Phosphopantothenate. ATP + Pantothenate <=> ADP + D-4'-Phosphopantothenate (R03018, EC 2.7.1.33). Catalysed by type III pantothenate kinase: slr0812.
Step 2: D-4'-Phosphopantothenate <=> (R)-4'-Phosphopantothenoyl-L-cysteine. CTP + D-4'-Phosphopantothenate + L-Cysteine <=> CMP + Diphosphate + (R)-4'-Phosphopantothenoyl-L-cysteine (R04231, EC 6.3.2.5). Catalysed by phosphopantothenoylcysteine decarboxylase / phosphopantothenate---cysteine ligase: dfp (sll0250).
Step 3: (R)-4'-Phosphopantothenoyl-L-cysteine <=> Pantetheine 4'-phosphate. (R)-4'-Phosphopantothenoyl-L-cysteine <=> Pantetheine 4'-phosphate + CO2 (R03269, EC 4.1.1.36). Catalysed by phosphopantothenoylcysteine decarboxylase / phosphopantothenate---cysteine ligase: dfp.
Step 4: Pantetheine 4'-phosphate <=> Dephospho-CoA. ATP + Pantetheine 4'-phosphate <=> Diphosphate + Dephospho-CoA (R03035, EC 2.7.7.3). Catalysed by pantetheine-phosphate adenylyltransferase: kdtB (slr0847).
Step 5: Dephospho-CoA <=> CoA. ATP + Dephospho-CoA <=> ADP + CoA (R00130, EC 2.7.1.24). Catalysed by dephospho-CoA kinase: slr0553.

Reaction sequence 24:
Step 1: Pimeloyl-[acyl-carrier protein] <=> 8-Amino-7-oxononanoate. Pimeloyl-[acyl-carrier protein] + L-Alanine <=> 8-Amino-7-oxononanoate + Acyl-carrier protein + CO2 (R10124, EC 2.3.1.47). Catalysed by 8-amino-7-oxononanoate synthase: bioF (slr0917).
Step 2: New starting compound: Pimeloyl-CoA <=> 8-Amino-7-oxononanoate. Pimeloyl-CoA + L-Alanine <=> 8-Amino-7-oxononanoate + CoA + CO2 (R03210, EC 2.3.1.47). Catalysed by 8-amino-7-oxononanoate synthase: bioF.
Step 3: 8-Amino-7-oxononanoate <=> 8-Amino-7-(carboxyamino)nonanoate. 8-Amino-7-oxononanoate + Protein lysine + CO2 <=> 8-Amino-7-(carboxyamino)nonanoate + [Protein]-(S)-2-amino-6-oxohexanoate (R12935, EC 2.6.1.121). Catalysed by 8-amino-7-oxononanoate carboxylating dehydrogenase: slr0355.
Step 4: 8-Amino-7-(carboxyamino)nonanoate <=> Dethiobiotin. 8-Amino-7-(carboxyamino)nonanoate + ATP <=> Dethiobiotin + ADP + Orthophosphate (R12934, EC 6.3.3.3). Catalysed by dethiobiotin synthetase: dethiobiotin synthetase (slr0523).
Step 5: Dethiobiotin <=> Biotin. Dethiobiotin + Sulfur donor + 2 S-Adenosyl-L-methionine + 2 e- + 2 H+ <=> Biotin + 2 L-Methionine + 2 5'-Deoxyadenosine (R01078, EC 2.8.1.6). Catalysed by biotin synthase: bioB (slr1364).

Reaction sequence 25:
Step 1: D-Fructose 6-phosphate <=> D-Mannose 6-phosphate. D-Mannose 6-phosphate <=> D-Fructose 6-phosphate (R00772, EC 5.3.1.8). Catalysed by mannose-6-phosphate isomerase: rfbM (slr0493), manA (slr2074).
Step 2: D-Mannose 6-phosphate <=> D-Mannose 1-phosphate (R01818, EC 5.4.2.8). Catalysed by mannose-1-phosphate guanylyltransferase / phosphomannomutase: sll1496.
Step 3: D-Mannose 1-phosphate <=> GDP-mannose. GTP + D-Mannose 1-phosphate <=> Diphosphate + GDP-mannose (R00885, EC 2.7.7.13). Catalysed by mannose-1-phosphate guanylyltransferase: sll1558; mannose-1-phosphate guanylyltransferase: rfbM (sll1370); mannose-1-phosphate guanylyltransferase / phosphomannomutase: sll1496.
Step 4: GDP-mannose <=> GDP-4-dehydro-6-deoxy-D-mannose. GDP-mannose <=> GDP-4-dehydro-6-deoxy-D-mannose + H2O (R00888, EC 4.2.1.47). Catalysed by GDPmannose 4,6-dehydratase: rfbD (sll1212), yefA (slr1072).
Step 5: GDP-4-dehydro-6-deoxy-D-mannose <=> GDP-4-amino-4,6-dideoxy-alpha-D-mannose. GDP-4-amino-4,6-dideoxy-alpha-D-mannose + 2-Oxoglutarate <=> GDP-4-dehydro-6-deoxy-D-mannose + L-Glutamate (R10460, EC 2.6.1.102). Catalysed by perosamine synthetase: spsC (slr2114).

Reaction sequence 26:
Step 1: IMP <=> N6-(1,2-Dicarboxyethyl)-AMP. GTP + IMP + L-Aspartate <=> GDP + Orthophosphate + N6-(1,2-Dicarboxyethyl)-AMP (R01135, EC 6.3.4.4). Catalysed by adenylosuccinate synthase: purA (sll1823).
Step 2: N6-(1,2-Dicarboxyethyl)-AMP <=> AMP. N6-(1,2-Dicarboxyethyl)-AMP <=> Fumarate + AMP (R01083, EC 4.3.2.2). Catalysed by adenylosuccinate lyase: purB.
Step 3: AMP <=> ADP. ATP + AMP <=> 2 ADP (R00127, EC 2.7.4.3). Catalysed by adenylate kinase: adk (sll1059), adk (sll1815).
Step 4: ADP <=> ATP. ATP + NDP <=> ADP + Nucleoside triphosphate (R00331, EC 2.7.4.6). Catalysed by nucleoside-diphosphate kinase: ndkR.

Reaction sequence 27:
Step 1: Sulfate <=> Adenylyl sulfate. ATP + Sulfate <=> Diphosphate + Adenylyl sulfate (R00529, EC 2.7.7.4). Catalysed by sulfate adenylyltransferase: met3 (slr1165).
Step 2: Adenylyl sulfate <=> 3'-Phosphoadenylyl sulfate. ATP + Adenylyl sulfate <=> ADP + 3'-Phosphoadenylyl sulfate (R00509, EC 2.7.1.25). Catalysed by adenylylsulfate kinase: cysC (slr0676).
Step 3: 3'-Phosphoadenylyl sulfate <=> Sulfite. Thioredoxin + 3'-Phosphoadenylyl sulfate <=> Thioredoxin disulfide + Sulfite + Adenosine 3',5'-bisphosphate (R02021, EC 1.8.4.8). Catalysed by phosphoadenosine phosphosulfate reductase: cysH (slr1791).
Step 4: Sulfite <=> Hydrogen sulfide. Hydrogen sulfide + 6 Oxidized ferredoxin + 3 H2O <=> Sulfite + 6 Reduced ferredoxin + 6 H+ (R00859, EC 1.8.7.1). Catalysed by sulfite reductase (ferredoxin): sir (slr0963).

Reaction sequence 28:
Step 1: Glycine + Lipoylprotein <=> [Protein]-S8-aminomethyldihydrolipoyllysine + CO2 (R03425, EC 1.4.4.2). Catalysed by glycine cleavage system P protein (glycine dehydrogenase): gcvP (slr0293).
Step 2: [Protein]-S8-aminomethyldihydrolipoyllysine + Tetrahydrofolate <=> Dihydrolipoylprotein + 5,10-Methylenetetrahydrofolate + Ammonia (R04125, EC 2.1.2.10). Catalysed by glycine cleavage system T protein (aminomethyltransferase): gcvT (sll0171).
Step 3: Dihydrolipoylprotein <=> Lipoylprotein. Dihydrolipoylprotein + NAD+ <=> Lipoylprotein + NADH + H+ (R03815, EC 1.8.1.4). Catalysed by dihydrolipoyl dehydrogenase: phdD (slr1096).
Step 4: From the substrate of step 2: Glycine + Tetrahydrofolate <=> Ammonia + 5,10-Methylenetetrahydrofolate. Glycine + Tetrahydrofolate + NAD+ <=> 5,10-Methylenetetrahydrofolate + Ammonia + CO2 + NADH + H+ (R01221, EC 1.4.1.27). Catalysed by glycine cleavage system P protein (glycine dehydrogenase): gcvP; dihydrolipoyl dehydrogenase: phdD; glycine cleavage system T protein (aminomethyltransferase): gcvT; glycine cleavage system H protein: gcvH (slr0879).

Reaction sequence 29:
Step 1: 3-Methyl-2-oxobutanoic acid + Acetyl-CoA <=> alpha-Isopropylmalate. alpha-Isopropylmalate + CoA <=> Acetyl-CoA + 3-Methyl-2-oxobutanoic acid + H2O (R01213, EC 2.3.3.13). Catalysed by 2-isopropylmalate synthase: leuA (sll1564), leuA (slr0186).
Step 2: alpha-Isopropylmalate => (2R,3S)-3-Isopropylmalate. alpha-Isopropylmalate <=> 2-Isopropylmaleate + H2O (R03968, EC 4.2.1.33). Catalysed by 3-isopropylmalate/(R)-2-methylmalate dehydratase large subunit: leuC (sll1470); 3-isopropylmalate/(R)-2-methylmalate dehydratase small subunit: leuD (sll1444). Then: (2R,3S)-3-Isopropylmalate <=> 2-Isopropylmaleate + H2O (R04001, EC 4.2.1.33). Catalysed by 3-isopropylmalate/(R)-2-methylmalate dehydratase large subunit: leuC; 3-isopropylmalate/(R)-2-methylmalate dehydratase small subunit: leuD.
Step 3: (2R,3S)-3-Isopropylmalate <=> 4-Methyl-2-oxopentanoate. (2R,3S)-3-Isopropylmalate + NAD+ <=> (2S)-2-Isopropyl-3-oxosuccinate + NADH + H+ (R04426, EC 1.1.1.85). Catalysed by 3-isopropylmalate dehydrogenase: leuB (slr1517). Then: 4-Methyl-2-oxopentanoate + CO2 <=> (2S)-2-Isopropyl-3-oxosuccinate (R01652). Non-enzymatic.

Reaction sequence 30 (genes listed for only part of it):
Step 1: Acetyl-CoA <=> Malonyl-CoA. ATP + Acetyl-CoA + HCO3- <=> ADP + Orthophosphate + Malonyl-CoA (R00742, EC 6.4.1.2). Catalysed by acetyl-CoA carboxylase, biotin carboxylase subunit: accC (sll0053); acetyl-CoA carboxylase carboxyl transferase subunit alpha: accA (sll0728); acetyl-CoA carboxylase carboxyl transferase subunit beta: accD (sll0336); acetyl-CoA carboxylase biotin carboxyl carrier protein: accB (slr0435).
Step 2: Malonyl-CoA <=> Malonyl-[acyl-carrier protein]. Malonyl-CoA + Acyl-carrier protein <=> CoA + Malonyl-[acyl-carrier protein] (R01626, EC 2.3.1.39). Catalysed by [acyl-carrier-protein] S-malonyltransferase: fabD (slr2023).
Step 3: From the substrate of step 1: Acetyl-CoA <=> Acetyl-[acyl-carrier protein]. Reaction R01624. No gene is listed for this step.
Step 4: Acetyl-[acyl-carrier protein] + Malonyl-[acyl-carrier protein] <=> Acetoacetyl-[acp]. Reaction R04355 (fabF), as in step 1 of reaction sequence 1.
Alternative to steps 3-4: Acetyl-CoA + Malonyl-[acyl-carrier protein] <=> Acetoacetyl-[acp]. Acetyl-CoA + Malonyl-[acyl-carrier protein] <=> Acetoacetyl-[acp] + CoA + CO2 (R10707, EC 2.3.1.180). Catalysed by 3-oxoacyl-[acyl-carrier-protein] synthase III: fabH (slr1511).

Reaction sequence 31:
Step 1: Pyruvate + Thiamin diphosphate => 2-(alpha-Hydroxyethyl)thiamine diphosphate. Pyruvate + Thiamin diphosphate <=> 2-(alpha-Hydroxyethyl)thiamine diphosphate + CO2 (R00014, EC 1.2.4.1, 2.2.1.6). Catalysed by pyruvate dehydrogenase E1 component subunit alpha: slr1934; pyruvate dehydrogenase E1 component subunit beta: pdhB (sll1721); acetolactate synthase I/II/III large subunit: ilvB, ilvG; acetolactate synthase I/III small subunit: ilvN.
Step 2: 2-(alpha-Hydroxyethyl)thiamine diphosphate + Enzyme N6-(lipoyl)lysine <=> [Dihydrolipoyllysine-residue acetyltransferase] S-acetyldihydrolipoyllysine + Thiamin diphosphate (R03270, EC 1.2.4.1). Catalysed by pyruvate dehydrogenase E1 component subunit alpha: slr1934; pyruvate dehydrogenase E1 component subunit beta: pdhB.
Step 3: [Dihydrolipoyllysine-residue acetyltransferase] S-acetyldihydrolipoyllysine => Acetyl-CoA + Enzyme N6-(dihydrolipoyl)lysine. Acetyl-CoA + Enzyme N6-(dihydrolipoyl)lysine <=> CoA + [Dihydrolipoyllysine-residue acetyltransferase] S-acetyldihydrolipoyllysine (R02569, EC 2.3.1.12). Catalysed by pyruvate dehydrogenase E2 component (dihydrolipoyllysine-residue acetyltransferase): odhB (sll1841).
Alternative to steps 1-3: Pyruvate <=> Acetyl-CoA. Pyruvate + CoA + NAD+ <=> Acetyl-CoA + CO2 + NADH + H+ (R00209, EC 1.2.1.104). Catalysed by pyruvate dehydrogenase E1 component subunit alpha: slr1934; pyruvate dehydrogenase E1 component subunit beta: pdhB; dihydrolipoyl dehydrogenase: phdD; pyruvate dehydrogenase E2 component (dihydrolipoyllysine-residue acetyltransferase): odhB. Alternatively: 2 Reduced ferredoxin + Acetyl-CoA + CO2 + 2 H+ <=> 2 Oxidized ferredoxin + Pyruvate + CoA (R01196, EC 1.2.7.1). Catalysed by pyruvate-ferredoxin/flavodoxin oxidoreductase: nifJ (sll0741). Alternatively: Pyruvate + CoA + Oxidized flavodoxin <=> Acetyl-CoA + CO2 + Reduced flavodoxin (R10866, EC 1.2.8.1). Catalysed by pyruvate-ferredoxin/flavodoxin oxidoreductase: nifJ.
Step 4: Enzyme N6-(dihydrolipoyl)lysine <=> Enzyme N6-(lipoyl)lysine. Enzyme N6-(dihydrolipoyl)lysine + NAD+ <=> Enzyme N6-(lipoyl)lysine + NADH + H+ (R07618, EC 1.8.1.4). Catalysed by dihydrolipoyl dehydrogenase: phdD.

Reaction sequence 32:
Step 1: D-Glucose 1-phosphate <=> dTDP-glucose. dTTP + D-Glucose 1-phosphate <=> Diphosphate + dTDP-glucose (R02328, EC 2.7.7.24). Catalysed by glucose-1-phosphate thymidylyltransferase: rfbA (sll0207).
Step 2: dTDP-glucose <=> dTDP-4-oxo-6-deoxy-D-glucose. dTDP-glucose <=> dTDP-4-oxo-6-deoxy-D-glucose + H2O (R06513, EC 4.2.1.46). Catalysed by dTDP-glucose 4,6-dehydratase: rfbB (slr0836).
Step 3: dTDP-4-oxo-6-deoxy-D-glucose <=> dTDP-4-dehydro-beta-L-rhamnose (R06514, EC 5.1.3.13). Catalysed by dTDP-4-dehydrorhamnose 3,5-epimerase: rfbC (slr0985), rfbC (slr1933).
Step 4: dTDP-4-dehydro-beta-L-rhamnose <=> dTDP-L-rhamnose. dTDP-L-rhamnose + NADP+ <=> dTDP-4-dehydro-beta-L-rhamnose + NADPH + H+ (R02777, EC 1.1.1.133). Catalysed by dTDP-4-dehydrorhamnose reductase: rfbD (sll1395).

Reaction sequence 33 (genes listed for only part of it):
Step 1: D-Glucose 1-phosphate <=> UDP-glucose. UTP + D-Glucose 1-phosphate <=> Diphosphate + UDP-glucose (R00289, EC 2.7.7.9). Catalysed by UTP---glucose-1-phosphate uridylyltransferase: sll1558.
Step 2: UDP-glucose <=> Amylose. Reaction R00292. No gene is listed for this step.
Step 3: From the substrate of step 1: D-Glucose 1-phosphate <=> ADP-glucose. ATP + D-Glucose 1-phosphate <=> Diphosphate + ADP-glucose (R00948, EC 2.7.7.27). Catalysed by glucose-1-phosphate adenylyltransferase: agp (slr1176).
Step 4: ADP-glucose <=> Amylose. ADP-glucose + Amylose <=> ADP + Amylose (R02421, EC 2.4.1.21). Catalysed by starch synthase: glgA (sll0945), glgA (sll1393).
Step 5: Amylose <=> Starch (R02110, EC 2.4.1.18). Catalysed by 1,4-alpha-glucan branching enzyme: glgB (sll0158); 1,4-alpha-glucan branching enzyme: sll0735.

Reaction sequence 34:
Step 1: Octanoyl-[acp] <=> [Lipoyl-carrier protein E2]-N6-octanoyl-L-lysine. Octanoyl-[acp] + Lipoyl-carrier protein E2 <=> [Lipoyl-carrier protein E2]-N6-octanoyl-L-lysine + Acyl-carrier protein (R12427, EC 2.3.1.181). Catalysed by lipoyl(octanoyl) transferase: lipB (slr0994).
Step 2: [Lipoyl-carrier protein E2]-N6-octanoyl-L-lysine <=> Enzyme N6-(dihydrolipoyl)lysine. [Lipoyl-carrier protein E2]-N6-octanoyl-L-lysine + [Fe-S] cluster scaffold protein carrying a [4Fe-4S]2+ cluster + 2 S-Adenosyl-L-methionine + 2 Reduced [2Fe-2S] ferredoxin + 8 H+ <=> Enzyme N6-(dihydrolipoyl)lysine + [Fe-S] cluster scaffold protein + 2 Hydrogen sulfide + 4 Fe2+ + 2 L-Methionine + 2 5'-Deoxyadenosine + 2 Oxidized [2Fe-2S] ferredoxin (R12423, EC 2.8.1.8). Catalysed by lipoyl synthase: lipA (sll0868), lipA (slr1598).
Step 3: From the substrate of step 1: Octanoyl-[acp] <=> [Glycine cleavage system H]-N6-octanoyl-L-lysine. Octanoyl-[acp] + Glycine cleavage system H <=> [Glycine cleavage system H]-N6-octanoyl-L-lysine + Acyl-carrier protein (R12428, EC 2.3.1.181). Catalysed by lipoyl(octanoyl) transferase: lipB.
Step 4: [Glycine cleavage system H]-N6-octanoyl-L-lysine <=> Dihydrolipoylprotein. [Glycine cleavage system H]-N6-octanoyl-L-lysine + [Fe-S] cluster scaffold protein carrying a [4Fe-4S]2+ cluster + 2 S-Adenosyl-L-methionine + 2 Reduced [2Fe-2S] ferredoxin + 8 H+ <=> Dihydrolipoylprotein + [Fe-S] cluster scaffold protein + 2 Hydrogen sulfide + 4 Fe2+ + 2 L-Methionine + 2 5'-Deoxyadenosine + 2 Oxidized [2Fe-2S] ferredoxin (R12424, EC 2.8.1.8). Catalysed by lipoyl synthase: lipA.

Reaction sequence 35:
Step 1: Sedoheptulose 7-phosphate <=> D-glycero-alpha-D-manno-Heptose 7-phosphate (R09769, EC 5.3.1.28). Catalysed by D-sedoheptulose 7-phosphate isomerase: gmhA (sll0083).
Step 2: D-glycero-alpha-D-manno-Heptose 7-phosphate <=> D-glycero-alpha-D-manno-Heptose 1,7-bisphosphate. D-glycero-alpha-D-manno-Heptose 7-phosphate + ATP <=> D-glycero-alpha-D-manno-Heptose 1,7-bisphosphate + ADP (R09770, EC 2.7.1.168). Catalysed by D-glycero-alpha-D-manno-heptose-7-phosphate kinase: lmbP (slr0862).
Step 3: D-glycero-alpha-D-manno-Heptose 1,7-bisphosphate <=> D-glycero-alpha-D-manno-Heptose 1-phosphate. D-glycero-alpha-D-manno-Heptose 1,7-bisphosphate + H2O <=> D-glycero-alpha-D-manno-Heptose 1-phosphate + Orthophosphate (R09771, EC 3.1.3.83). Catalysed by D-glycero-D-manno-heptose 1,7-bisphosphate phosphatase: hisB (sll0084).
Step 4: D-glycero-alpha-D-manno-Heptose 1-phosphate <=> GDP-D-glycero-alpha-D-manno-heptose. D-glycero-alpha-D-manno-Heptose 1-phosphate + GTP <=> GDP-D-glycero-alpha-D-manno-heptose + Diphosphate (R09772, EC 2.7.7.71). Catalysed by D-glycero-alpha-D-manno-heptose 1-phosphate guanylyltransferase: slr0007.

Reaction sequence 36:
Step 1: Lycopene <=> gamma-Carotene (R05341, EC 5.5.1.19). Catalysed by lycopene cyclase CruA: sll0147; lycopene cyclase CruP: sll0659.
Step 2: gamma-Carotene <=> beta-Carotene (R03824, EC 5.5.1.19). Catalysed by lycopene cyclase CruA: sll0147; lycopene cyclase CruP: sll0659.

The pathway described above: Metabolic pathways - Synechocystis sp. PCC 6803
KEGG pathway syn01100
